Lactobacillus casei strain 867_LCAS (Tjmoutinho/Lactobacillus): Fructose and mannose metabolism
Organism: Lacticaseibacillus casei
12 reactions and 20 genes.
The model file names no subsystems; reactions are grouped by the subsystem or pathway that their identifiers have in BiGG, VMH, KEGG or MetaCyc, so a group may be only a fragment of its pathway.

- NAD + Sorbitol 6-phosphate <=> NADH + H+ + D-fructose-6-phosphate in the cytosol. D-sorbitol-6-phosphate:NAD 2-oxidoreductase (EC 1.1.1.140), encoded by 1582__SBML_DOT#SBML_DOT__peg_._1078 or 1582__SBML_DOT#SBML_DOT__peg_._1078.
- ATP + L-Fucose <=> ADP + H+ + L-Fucose 1-phosphate in the cytosol. ATP:6-deoxy-L-galactose 1-phosphotransferase (EC 2.7.1.52), encoded by 1582__SBML_DOT#SBML_DOT__peg_._485.
- NAD + Sorbitol <=> NADH + H+ + D-Fructose in the cytosol. D-Glucitol:NAD+ 2-oxidoreductase (EC 1.1.1.124, 1.1.1.138, 1.1.1.14), encoded by 1582__SBML_DOT#SBML_DOT__peg_._2620.
- ATP + D-Fructose <=> ADP + H+ + D-fructose-1-phosphate in the cytosol. ATP:D-fructose 1-phosphotransferase (EC 2.7.1.3), encoded by 1582__SBML_DOT#SBML_DOT__peg_._2337.
- ATP + D-fructose-1-phosphate <=> ADP + H+ + D-fructose-1,6-bisphosphate in the cytosol. ATP:D-fructose-1-phosphate 6-phosphotransferase (EC 2.7.1.56), encoded by ((1582__SBML_DOT#SBML_DOT__peg_._1077 or 1582__SBML_DOT#SBML_DOT__peg_._1393 or 1582__SBML_DOT#SBML_DOT__peg_._2721) and 1582__SBML_DOT#SBML_DOT__peg_._485) or 1582__SBML_DOT#SBML_DOT__peg_._1380.
- D-fructose-1-phosphate <=> Glycerone-phosphate + D-Glyceraldehyde in the cytosol. D-Fructose 1-phosphate D-glyceraldehyde-3-phosphate-lyase (EC 4.1.2.13), encoded by 1582__SBML_DOT#SBML_DOT__peg_._2131 or 1582__SBML_DOT#SBML_DOT__peg_._2663 or 1582__SBML_DOT#SBML_DOT__peg_._817.
- L-Rhamnulose 1-phosphate <=> Glycerone-phosphate + L-Lactaldehyde in the cytosol. L-Rhamnulose-1-phosphate lactaldehyde-lyase (EC 4.1.2.19), encoded by (1582__SBML_DOT#SBML_DOT__peg_._1357 or 1582__SBML_DOT#SBML_DOT__peg_._2586) or (1582__SBML_DOT#SBML_DOT__peg_._1975 or 1582__SBML_DOT#SBML_DOT__peg_._2424).
- L-Fucose <=> L-Fuculose in the cytosol. L-fucose aldose-ketose-isomerase (EC 5.3.1.25, 5.3.1.3), encoded by 1582__SBML_DOT#SBML_DOT__peg_._1818.
- ATP + L-Fuculose <=> ADP + H+ + L-Fuculose1-phosphate in the cytosol. ATP:L-fuculose 1-phosphotransferase (EC 2.7.1.51), encoded by 1582__SBML_DOT#SBML_DOT__peg_._1817.
- L-Rhamnose <=> L-Rhamnulose in the cytosol. L-Rhamnose ketol-isomerase (EC 5.3.1.14), encoded by 1582__SBML_DOT#SBML_DOT__peg_._2585 or 1582__SBML_DOT#SBML_DOT__peg_._2585.
- ATP + L-Rhamnulose <=> ADP + H+ + L-Rhamnulose 1-phosphate in the cytosol. ATP:L-rhamnulose 1-phosphotransferase (EC 2.7.1.5), encoded by 1582__SBML_DOT#SBML_DOT__peg_._2583.
- D-mannose-6-phosphate <=> D-Mannose1-phosphate in the cytosol. D-Mannose 6-phosphate 1,6-phosphomutase (EC 5.4.2.8), encoded by 1582__SBML_DOT#SBML_DOT__peg_._1623.

Genes: 1582__SBML_DOT#SBML_DOT__peg_._1817, 1582__SBML_DOT#SBML_DOT__peg_._1077, 1582__SBML_DOT#SBML_DOT__peg_._1393, 1582__SBML_DOT#SBML_DOT__peg_._2721, 1582__SBML_DOT#SBML_DOT__peg_._485, 1582__SBML_DOT#SBML_DOT__peg_._1380, 1582__SBML_DOT#SBML_DOT__peg_._2583, 1582__SBML_DOT#SBML_DOT__peg_._1078, 1582__SBML_DOT#SBML_DOT__peg_._2337, 1582__SBML_DOT#SBML_DOT__peg_._2131, 1582__SBML_DOT#SBML_DOT__peg_._2663, 1582__SBML_DOT#SBML_DOT__peg_._817, 1582__SBML_DOT#SBML_DOT__peg_._2620, 1582__SBML_DOT#SBML_DOT__peg_._1818, 1582__SBML_DOT#SBML_DOT__peg_._2585, 1582__SBML_DOT#SBML_DOT__peg_._1357, 1582__SBML_DOT#SBML_DOT__peg_._2586, 1582__SBML_DOT#SBML_DOT__peg_._1975, 1582__SBML_DOT#SBML_DOT__peg_._2424, 1582__SBML_DOT#SBML_DOT__peg_._1623